NT5037 (franciscozorrilla/melanie_screen_GEMs): ATP-driven transport
Organism: an organism or community that the file does not name
4 reactions and 11 genes.
The model file names no subsystems; reactions are grouped by the subsystem or pathway that their identifiers have in BiGG, VMH, KEGG or MetaCyc, so a group may be only a fragment of its pathway.

- ATP [cytosol] + H2O [cytosol] + L-Arginine [extracellular space] -> ADP [cytosol] + L-Arginine [cytosol] + H+ [cytosol] + Phosphate [cytosol]. L-arginine transport via ABC system (EC 3.6.3.21), encoded by NC_014376_1_4077 or (NC_014376_1_3052 and NC_014376_1_3054 and NC_014376_1_479).
- ATP [cytosol] + H2O [cytosol] + L-Lysine [extracellular space] -> ADP [cytosol] + H+ [cytosol] + L-Lysine [cytosol] + Phosphate [cytosol]. L-lysine transport via ABC system (EC 3.6.3.21), encoded by NC_014376_1_4077.
- ATP [cytosol] + H2O [cytosol] + Raffinose [extracellular space] -> ADP [cytosol] + H+ [cytosol] + Phosphate [cytosol] + Raffinose [cytosol]. Raffinose transport via ABC system (import), encoded by NC_014376_1_60.
- ATP [cytosol] + H2O [cytosol] + L-Threonine [extracellular space] -> ADP [cytosol] + H+ [cytosol] + Phosphate [cytosol] + L-Threonine [cytosol]. L-threonine transport via ABC system, encoded by (NC_014376_1_2071 and NC_014376_1_2073) or (NC_014376_1_2070 and NC_014376_1_2071 and NC_014376_1_2933 and NC_014376_1_2934 and NC_014376_1_2935).

Genes: NC_014376_1_4077, NC_014376_1_3052, NC_014376_1_3054, NC_014376_1_479, NC_014376_1_60, NC_014376_1_2071, NC_014376_1_2073, NC_014376_1_2070, NC_014376_1_2933, NC_014376_1_2934, NC_014376_1_2935